Transport, extracellular in Bacteroides sp. D2
Subsystem of AGORA 1.03 Bacteroides sp. D2, a genome-scale metabolic model of Bacteroides sp. D2. It holds 97 reactions and 61 genes.

1. 2-Oxobutanoate transport via proton symport, reversible
   2-Oxobutanoate [extracellular space] + proton [extracellular space] <-> 2-Oxobutanoate [cytosol] + proton [cytosol]

2. 4-Hydroxybenzoate transport via proton symport
   4-hydroxybenzoate [extracellular space] + proton [extracellular space] <-> 4-hydroxybenzoate [cytosol] + proton [cytosol]

3. acgam[c] transport via proton symport
   N-acetyl-D-glucosamine [extracellular space] + proton [extracellular space] <-> N-acetyl-D-glucosamine [cytosol] + proton [cytosol]

4. Acetate Reversible Transport via Proton Symport
   acetate [extracellular space] + proton [extracellular space] <-> acetate [cytosol] + proton [cytosol]

5. Adenosine Transport Cnt3
   Adenosine [extracellular space] + proton [extracellular space] <-> Adenosine [cytosol] + proton [cytosol]
   Genes: 556259.3.peg.1213

6. Adenosylcobalamin transport via ABC system
   Adenosylcobalamin [extracellular space] + ATP [cytosol] + Water [cytosol] -> Adenosylcobalamin [cytosol] + ADP [cytosol] + proton [cytosol] + hydrogenphosphate [cytosol]
   Genes: 556259.3.peg.3849 and 556259.3.peg.3850 and 556259.3.peg.3853

7. L-Alanine Reversible Transport via Proton Symport
   L-alanine [extracellular space] + proton [extracellular space] <-> L-alanine [cytosol] + proton [cytosol]

8. L-arganine reversible transport via proton symport
   L-argininium(1+) [extracellular space] + proton [extracellular space] <-> L-argininium(1+) [cytosol] + proton [cytosol]

9. arsenobetaine transport in via ABC system
   Arsenobetaine [extracellular space] + ATP [cytosol] + Water [cytosol] -> ADP [cytosol] + Arsenobetaine [cytosol] + proton [cytosol] + hydrogenphosphate [cytosol]
   Genes: 556259.3.peg.3163 and 556259.3.peg.3164 and 556259.3.peg.3165

10. L-asparagine reversible transport via proton symport
   L-asparagine [extracellular space] + proton [extracellular space] <-> L-asparagine [cytosol] + proton [cytosol]

11. Bile acid transport, cholate
   Cholate [extracellular space] + proton [extracellular space] <-> Cholate [cytosol] + proton [cytosol]

12. Bile acid transport, 7-Dehydrocholate
   3alpha,12alpha-Dihydroxy-7-oxo-5beta-cholanate [extracellular space] + proton [extracellular space] <-> 3alpha,12alpha-Dihydroxy-7-oxo-5beta-cholanate [cytosol] + proton [cytosol]

13. Biotin transport via ABC system
   ATP [cytosol] + Biotin [extracellular space] + Water [cytosol] -> ADP [cytosol] + Biotin [cytosol] + proton [cytosol] + hydrogenphosphate [cytosol]

14. calcium transport via ABC system, EC 3.6.3, 3.6.3.8
   ATP [cytosol] + calcium(2+) [extracellular space] + Water [cytosol] -> ADP [cytosol] + calcium(2+) [cytosol] + proton [cytosol] + hydrogenphosphate [cytosol]

15. Cob(1)alamin transport via ABC system, EC 3.6.3.33
   ATP [cytosol] + Cob(I)alamin [extracellular space] + Water [cytosol] -> ADP [cytosol] + Cob(I)alamin [cytosol] + proton [cytosol] + hydrogenphosphate [cytosol]
   Genes: 556259.3.peg.3849 and 556259.3.peg.3850 and 556259.3.peg.3853

16. Cob(II)alamin transport via ABC system
   ATP [cytosol] + Cob(II)alamin [extracellular space] + Water [cytosol] -> ADP [cytosol] + Cob(II)alamin [cytosol] + proton [cytosol] + hydrogenphosphate [cytosol]
   Genes: 556259.3.peg.3849 and 556259.3.peg.3850 and 556259.3.peg.3853

17. cadmium transport out via ABC system, EC 3.6.3.3, 3.6.3.46
   ATP [cytosol] + Cadmium [cytosol] + Water [cytosol] -> ADP [cytosol] + Cadmium [extracellular space] + proton [cytosol] + hydrogenphosphate [cytosol]
   Genes: 556259.3.peg.160 or 556259.3.peg.4894

18. cadmium transport out via antiport, reversible
   Cadmium [cytosol] + proton [extracellular space] + potassium [extracellular space] <-> Cadmium [extracellular space] + proton [cytosol] + potassium [cytosol]
   Genes: 556259.3.peg.5035

19. potassium proton antiporter
   proton [extracellular space] + potassium [cytosol] <-> proton [cytosol] + potassium [extracellular space]
   Genes: 556259.3.peg.1038 or (556259.3.peg.1436 and 556259.3.peg.1437) or (556259.3.peg.901 and 556259.3.peg.902)

20. H+/K+ Gastric/Non-Gastric P-ATPase And ABC ATPase, EC 3.6.3.10, 3.6.3.12
   ATP [cytosol] + Water [cytosol] + potassium [extracellular space] -> ADP [cytosol] + proton [extracellular space] + potassium [cytosol] + hydrogenphosphate [cytosol]
   Genes: 556259.3.peg.4150 and 556259.3.peg.4151 and 556259.3.peg.4152

21. Zinc transport out via antiport
   proton [extracellular space] + potassium [extracellular space] + Zinc [cytosol] <-> proton [cytosol] + potassium [cytosol] + Zinc [extracellular space]
   Genes: 556259.3.peg.5035

22. zinc transport via ABC system, EC 3.6.3.5
   ATP [cytosol] + Water [cytosol] + Zinc [extracellular space] -> ADP [cytosol] + proton [cytosol] + hydrogenphosphate [cytosol] + Zinc [cytosol]
   Genes: 556259.3.peg.1831 and 556259.3.peg.1832 and 556259.3.peg.3948

23. Chitobiose transport via ABC system
   ATP [cytosol] + N,N-diacetylchitobiose [extracellular space] + Water [cytosol] -> ADP [cytosol] + N,N-diacetylchitobiose [cytosol] + proton [cytosol] + hydrogenphosphate [cytosol]

24. CO2 Transporter via Diffusion
   carbon dioxide [extracellular space] <-> carbon dioxide [cytosol]

25. cobalt transport in/out via permease (no H+)
   Co2+ [cytosol] <-> Co2+ [extracellular space]
   Genes: 556259.3.peg.857

26. chromate transport out via proton antiport
   chromate [cytosol] + proton [extracellular space] <-> chromate [extracellular space] + proton [cytosol]
   Genes: (556259.3.peg.2431 and 556259.3.peg.2432) or (556259.3.peg.3176 and 556259.3.peg.3177)

27. Crotono-betaine ABC transport
   ATP [cytosol] + crotonobetaine [extracellular space] + Water [cytosol] -> ADP [cytosol] + crotonobetaine [cytosol] + proton [cytosol] + hydrogenphosphate [cytosol]
   Genes: 556259.3.peg.3163 and 556259.3.peg.3164 and 556259.3.peg.3165

28. Cytidine Transport in via Proton Symport, Reversible
   Cytidine [extracellular space] + proton [extracellular space] <-> Cytidine [cytosol] + proton [cytosol]
   Genes: 556259.3.peg.1213

29. deoxyadenosine transport in via proton symport reversible
   2-deoxyadenosine [extracellular space] + proton [extracellular space] <-> 2-deoxyadenosine [cytosol] + proton [cytosol]
   Genes: 556259.3.peg.1213

30. deoxycytidine transport in via proton symport reversible
   Deoxycytidine [extracellular space] + proton [extracellular space] <-> Deoxycytidine [cytosol] + proton [cytosol]
   Genes: 556259.3.peg.1213

31. Fatty acid (dodecanoate) transport via facilitated irreversible diffusion
   laurate [extracellular space] <-> laurate [cytosol]

32. deoxyguanosine transport in via proton symport
   Deoxyguanosine [extracellular space] + proton [extracellular space] -> Deoxyguanosine [cytosol] + proton [cytosol]
   Genes: 556259.3.peg.1213

33. deoxyinosine transport in via proton symport
   Deoxyinosine [extracellular space] + proton [extracellular space] -> Deoxyinosine [cytosol] + proton [cytosol]
   Genes: 556259.3.peg.1213

34. deoxyuridine transport in via proton symport
   Deoxyuridine [extracellular space] + proton [extracellular space] -> Deoxyuridine [cytosol] + proton [cytosol]
   Genes: 556259.3.peg.1213

35. D-Lactate Transport via Proton Symport
   proton [extracellular space] + (R)-lactate [extracellular space] <-> proton [cytosol] + (R)-lactate [cytosol]

36. iron (II) transport via ABC system
   ATP [cytosol] + Fe2+ [extracellular space] + Water [cytosol] -> ADP [cytosol] + Fe2+ [cytosol] + proton [cytosol] + hydrogenphosphate [cytosol]
   Genes: 556259.3.peg.3307

37. iron (III) transport via ABC system, EC 3.6.3.30
   ATP [cytosol] + Fe3+ [extracellular space] + Water [cytosol] -> ADP [cytosol] + Fe3+ [cytosol] + proton [cytosol] + hydrogenphosphate [cytosol]

38. formate transport in via proton symport
   Formate [extracellular space] + proton [extracellular space] <-> Formate [cytosol] + proton [cytosol]

39. Galactitol transport via PEP:Pyr PTS
   galactitol [extracellular space] + Phosphoenolpyruvate [cytosol] -> Galactitol 1-phosphate [cytosol] + pyruvate [cytosol]
   Genes: 556259.3.peg.1424

40. galacturonate transport in via proton symport
   D-Galacturonate [cytosol] + proton [cytosol] <-> D-Galacturonate [extracellular space] + proton [extracellular space]
   Genes: 556259.3.peg.1426

41. gbbtn[c] ABC transport
   ATP [cytosol] + gamma-butyrobetaine [extracellular space] + Water [cytosol] -> ADP [cytosol] + gamma-butyrobetaine [cytosol] + proton [cytosol] + hydrogenphosphate [cytosol]
   Genes: 556259.3.peg.3163 and 556259.3.peg.3164 and 556259.3.peg.3165

42. Glycoaldehydye reversible transport
   glycolaldehyde [extracellular space] <-> glycolaldehyde [cytosol]

43. glucuronate transport in via proton symport
   D-glucuronate [extracellular space] + proton [extracellular space] <-> D-glucuronate [cytosol] + proton [cytosol]
   Genes: 556259.3.peg.1426

44. Glycine betaine transport via ABC system
   ATP [cytosol] + glycine betaine [extracellular space] + Water [cytosol] -> ADP [cytosol] + glycine betaine [cytosol] + proton [cytosol] + hydrogenphosphate [cytosol]
   Genes: 556259.3.peg.3163 and 556259.3.peg.3164 and 556259.3.peg.3165

45. Guanosine Transport in via Proton Symport Reversible
   Guanosine [extracellular space] + proton [extracellular space] <-> Guanosine [cytosol] + proton [cytosol]
   Genes: 556259.3.peg.1213

46. H2O Transport via Diffusion
   Water [extracellular space] <-> Water [cytosol]

47. hydrogen transport
   Hydrogen [cytosol] <-> Hydrogen [extracellular space]

48. Fatty Acid Transport via Diffusion
   Hexadecanoate (n-C16:0) [extracellular space] <-> Hexadecanoate (n-C16:0) [cytosol]

49. Heme transport via ABC system, EC 3.6.3.41
   ATP [cytosol] + Water [cytosol] + Protoheme [extracellular space] -> ADP [cytosol] + proton [cytosol] + Protoheme [cytosol] + hydrogenphosphate [cytosol]

50. Mercury (Hg+2) ABC transporter
   ATP [cytosol] + Water [cytosol] + Hg2+ [cytosol] -> ADP [cytosol] + proton [cytosol] + Hg2+ [extracellular space] + hydrogenphosphate [cytosol]
   Genes: 556259.3.peg.160 or 556259.3.peg.4894

51. Indole transport via proton symport, reversible
   proton [extracellular space] + Indole [extracellular space] <-> proton [cytosol] + Indole [cytosol]

52. Inosine Transport in via Proton Symport, Reversible
   proton [extracellular space] + Inosine [extracellular space] <-> proton [cytosol] + Inosine [cytosol]
   Genes: 556259.3.peg.1213

53. Isobutyrate transport via proton symport
   proton [extracellular space] + Isobutyrate, 2-Methylpropanoate [extracellular space] <-> proton [cytosol] + Isobutyrate, 2-Methylpropanoate [cytosol]

54. Isocaproate transport via proton symport
   proton [extracellular space] + Isocaproate [extracellular space] <-> proton [cytosol] + Isocaproate [cytosol]

55. Isovalerate transport via proton symport
   proton [extracellular space] + Isovalerate, 3-Methylbutanoate [extracellular space] <-> proton [cytosol] + Isovalerate, 3-Methylbutanoate [cytosol]

56. L-leucine reversible transport via proton symport
   proton [extracellular space] + L-leucine [extracellular space] <-> proton [cytosol] + L-leucine [cytosol]

57. L-lysine transport out via proton antiport reversible
   proton [extracellular space] + L-lysinium(1+) [cytosol] <-> proton [cytosol] + L-lysinium(1+) [extracellular space]
   Genes: 556259.3.peg.3181

58. L-Lactate Reversible Transport via Proton Symport
   proton [extracellular space] + (S)-lactate [extracellular space] <-> proton [cytosol] + (S)-lactate [cytosol]
   Genes: 556259.3.peg.3466

59. L-methionyl-L-alanine transport via ABC system
   ATP [cytosol] + Water [cytosol] + L-methionyl-L-alanine [extracellular space] -> ADP [cytosol] + proton [cytosol] + L-methionyl-L-alanine [cytosol] + hydrogenphosphate [cytosol]

60. L-methionine-S-oxide reductase, reversible
   L-Methionine Sulfoxide + Reduced thioredoxin <-> Water + L-methionine + Oxidized thioredoxin  (cytosol)
   Genes: 556259.3.peg.4864

61. L-methionine reversible transport via proton symport
   proton [extracellular space] + L-methionine [extracellular space] <-> proton [cytosol] + L-methionine [cytosol]

62. manganese transport in via proton symport
   proton [extracellular space] + Mn2+ [extracellular space] -> proton [cytosol] + Mn2+ [cytosol]
   Genes: 556259.3.peg.4384

63. Nicotinic acid transport by proton symport reversible
   proton [cytosol] + Nicotinate [cytosol] <-> proton [extracellular space] + Nicotinate [extracellular space]

64. Sodium Proton Antiporter (H:Na Is 1:1)
   proton [extracellular space] + Sodium [cytosol] <-> proton [cytosol] + Sodium [extracellular space]
   Genes: 556259.3.peg.2623 or 556259.3.peg.2623 or 556259.3.peg.4077 or 556259.3.peg.4077

65. Transport of Ammonium ion
   Ammonium [extracellular space] <-> Ammonium [cytosol]
   Genes: 556259.3.peg.4163

66. O2 Transport (Diffusion)
   O2 [extracellular space] <-> O2 [cytosol]

67. Fatty Acid Transport via Diffusion
   octadecanoate (n-C18:0) [extracellular space] <-> octadecanoate (n-C18:0) [cytosol]

68. Lead (Pb+2) ABC transporter
   ATP [cytosol] + Water [cytosol] + Lead [cytosol] -> ADP [cytosol] + proton [cytosol] + Lead [extracellular space] + hydrogenphosphate [cytosol]
   Genes: 556259.3.peg.160 or 556259.3.peg.4894

69. phosphate transport via ABC system, EC 3.6.3.27
   ATP [cytosol] + Water [cytosol] + hydrogenphosphate [extracellular space] -> ADP [cytosol] + proton [cytosol] + 2 hydrogenphosphate [cytosol]
   Genes: 556259.3.peg.3615 and 556259.3.peg.3616 and 556259.3.peg.3617 and 556259.3.peg.3618

70. Transport of Orthophosphate
   proton [extracellular space] + hydrogenphosphate [extracellular space] <-> proton [cytosol] + hydrogenphosphate [cytosol]
   Genes: 556259.3.peg.3673 or 556259.3.peg.941

71. PIt7ir
   3 Sodium [extracellular space] + hydrogenphosphate [extracellular space] -> 3 Sodium [cytosol] + hydrogenphosphate [cytosol]
   Genes: 556259.3.peg.4914

72. Propionate transport via proton symport reversible
   proton [cytosol] + propionate [cytosol] <-> proton [extracellular space] + propionate [extracellular space]

73. Diphosphate export via proton symport
   proton [cytosol] + Diphosphate [cytosol] -> proton [extracellular space] + Diphosphate [extracellular space]
   Genes: 556259.3.peg.3673 or 556259.3.peg.941

74. proline transporter
   Sodium [extracellular space] + L-proline [extracellular space] <-> Sodium [cytosol] + L-proline [cytosol]
   Genes: 556259.3.peg.679

75. Putrescine-ABC transport, EC 3.6.3.31
   ATP [cytosol] + Water [cytosol] + Putrescine [extracellular space] -> ADP [cytosol] + proton [cytosol] + hydrogenphosphate [cytosol] + Putrescine [cytosol]
   Genes: 556259.3.peg.4977 and 556259.3.peg.4978 and 556259.3.peg.4979 and 556259.3.peg.4980

76. Transport of Pyridoxamine via Diffusion
   Pyridoxamine [extracellular space] <-> Pyridoxamine [cytosol]
   Genes: 556259.3.peg.1072

77. Transport of Pyridoxine via Diffusion
   Pyridoxine [extracellular space] <-> Pyridoxine [cytosol]
   Genes: 556259.3.peg.1072

78. Transport of Pyridoxal
   Pyridoxal [extracellular space] <-> Pyridoxal [cytosol]
   Genes: 556259.3.peg.1072

79. L-rhamnose transport via proton symport
   proton [extracellular space] + L-Rhamnose [extracellular space] <-> proton [cytosol] + L-Rhamnose [cytosol]
   Genes: 556259.3.peg.2506

80. L-serine reversible transport via proton symport
   proton [extracellular space] + L-serine [extracellular space] <-> proton [cytosol] + L-serine [cytosol]

81. sulfate transport in via proton symport
   proton [extracellular space] + sulfate [extracellular space] <-> proton [cytosol] + sulfate [cytosol]
   Genes: 556259.3.peg.1901 or 556259.3.peg.442

82. spermidine transport via ABC system, EC 3.6.3.31
   ATP [cytosol] + Water [cytosol] + Spermidine [extracellular space] -> ADP [cytosol] + proton [cytosol] + hydrogenphosphate [cytosol] + Spermidine [cytosol]
   Genes: 556259.3.peg.4977 and 556259.3.peg.4978 and 556259.3.peg.4979 and 556259.3.peg.4980

83. succinate transport via proton symport
   proton [extracellular space] + Succinate [extracellular space] <-> proton [cytosol] + Succinate [cytosol]

84. Thymidine Transport in via Proton Symport Reversible
   proton [extracellular space] + Thymidine [extracellular space] <-> proton [cytosol] + Thymidine [cytosol]
   Genes: 556259.3.peg.1213

85. L-threonine reversible transport via proton symport
   proton [extracellular space] + L-threonine [extracellular space] <-> proton [cytosol] + L-threonine [cytosol]

86. Tetradecanoate (Transport)
   tetradecanoate (n-C14:0) [extracellular space] <-> tetradecanoate (n-C14:0) [cytosol]

87. uracil transport in via proton symport
   proton [extracellular space] + uracil [extracellular space] -> proton [cytosol] + uracil [cytosol]
   Genes: 556259.3.peg.4501

88. Urea Transport via Facilitate Diffusion
   Urea [extracellular space] <-> Urea [cytosol]
   Genes: 556259.3.peg.4045

89. Uridine Transport in via Proton Symport Reversible
   proton [extracellular space] + Uridine [extracellular space] <-> proton [cytosol] + Uridine [cytosol]
   Genes: 556259.3.peg.1213

90. L-valine reversible transport via proton symport
   proton [extracellular space] + L-valine [extracellular space] <-> proton [cytosol] + L-valine [cytosol]

91. xanthine transport in via proton symport
   proton [extracellular space] + Xanthine [extracellular space] -> proton [cytosol] + Xanthine [cytosol]
   Genes: 556259.3.peg.1059

92. D-Xylose Reversible Transport
   aldehydo-D-xylose [extracellular space] <-> aldehydo-D-xylose [cytosol]
   Genes: 556259.3.peg.3238 or 556259.3.peg.396 or 556259.3.peg.416 or 556259.3.peg.4736

93. Major Facilitator(MFS) TCDB:2.A.1.14.6
   Chloride [extracellular space] <-> Chloride [cytosol]
   Genes: 556259.3.peg.1537

94. Copper transport via ABC system, EC 3.6.3.4
   ATP [cytosol] + Cu2+ [extracellular space] + Water [cytosol] -> ADP [cytosol] + Cu2+ [cytosol] + proton [cytosol] + hydrogenphosphate [cytosol]
   Genes: 556259.3.peg.160 or 556259.3.peg.4894

95. Copper export via ATPase, EC 3.6.3, 3.6.3.4
   ATP [cytosol] + Cu2+ [cytosol] + Water [cytosol] -> ADP [cytosol] + Cu2+ [extracellular space] + proton [cytosol] + hydrogenphosphate [cytosol]
   Genes: 556259.3.peg.160 or 556259.3.peg.4894

96. magnesium transport via ABC system, EC 3.6.3.2
   ATP [cytosol] + Water [cytosol] + magnesium [extracellular space] -> ADP [cytosol] + proton [cytosol] + magnesium [cytosol] + hydrogenphosphate [cytosol]

97. magnesium transport in/out via permease (no H+)
   magnesium [cytosol] <-> magnesium [extracellular space]
   Genes: 556259.3.peg.1483 or 556259.3.peg.857

Genes: 556259.3.peg.1213, 556259.3.peg.3849, 556259.3.peg.3850, 556259.3.peg.3853, 556259.3.peg.3163, 556259.3.peg.3164, 556259.3.peg.3165, 556259.3.peg.160, 556259.3.peg.4894, 556259.3.peg.5035, 556259.3.peg.857, 556259.3.peg.2431, 556259.3.peg.2432, 556259.3.peg.3176, 556259.3.peg.3177, 556259.3.peg.3307, 556259.3.peg.1424, 556259.3.peg.1426, 556259.3.peg.4150, 556259.3.peg.4151, 556259.3.peg.4152, 556259.3.peg.1038, 556259.3.peg.1436, 556259.3.peg.1437, 556259.3.peg.901, 556259.3.peg.902, 556259.3.peg.3181, 556259.3.peg.3466, 556259.3.peg.4864, 556259.3.peg.1483, 556259.3.peg.4384, 556259.3.peg.2623, 556259.3.peg.4077, 556259.3.peg.4163, 556259.3.peg.3615, 556259.3.peg.3616, 556259.3.peg.3617, 556259.3.peg.3618, 556259.3.peg.3673, 556259.3.peg.941, 556259.3.peg.4914, 556259.3.peg.679, 556259.3.peg.4977, 556259.3.peg.4978, 556259.3.peg.4979, 556259.3.peg.4980, 556259.3.peg.1072, 556259.3.peg.2506, 556259.3.peg.1901, 556259.3.peg.442, 556259.3.peg.4501, 556259.3.peg.4045, 556259.3.peg.1059, 556259.3.peg.3238, 556259.3.peg.396, 556259.3.peg.416, 556259.3.peg.4736, 556259.3.peg.1831, 556259.3.peg.1832, 556259.3.peg.3948, 556259.3.peg.1537